Arachidonic acid metabolism in Streptococcus pyogenes serotype M28 (strain MGAS6180)
Subsystem of Path2Models BMID000000141779, a genome-scale metabolic model of Streptococcus pyogenes serotype M28 (strain MGAS6180). It holds 2 reactions and 1 gene.
The model assigns no subsystems; reactions are grouped by the KEGG pathway of their KEGG reaction, so a group may be only a fragment of its pathway. Arrows are two-way because the pipeline did not curate directions.

1. Glutathione: 15-HPETE oxidoreductase, EC 1.11.1.9
   15(S)-HPETE(1-) + 2 glutathione ⇌ glutathione disulfide(2-) + H2O + 15(S)-HETE(1-)  (intracellular)
   Genes: M28_Spy0482

2. Glutathione: 5-HPETE oxidoreductase, EC 1.11.1.9
   2 glutathione + 5(S)-HPTE ⇌ glutathione disulfide(2-) + H2O + 5-hydroxy-6E,8Z,11Z,14Z-icosatetraenoate  (intracellular)
   Genes: M28_Spy0482